Cardiolipin Biosynthesis CL(22:5(4Z,7Z,10Z,13Z,16Z)/16:0/16:0/18:0) (SMP0682358)

Organism: Rattus norvegicus
Category: Metabolite Pathway / Metabolic
Propagated by homology from SMP0233843

Summary:
Cardiolipin (CL) is an important component of the inner mitochondrial membrane where it constitutes about 20% of the total lipid composition. It is essential for the optimal function of numerous enzymes that are involved in mitochondrial energy metabolism (Wikipedia). Cardiolipin biosynthesis occurs mainly in the mitochondria, but there also exists an alternative synthesis route for CDP-diacylglycerol that takes place in the endoplasmic reticulum. This second route may supplement this pathway. All membrane-localized enzymes are coloured dark green in the image. First, dihydroxyacetone phosphate (or glycerone phosphate) from glycolysis is used by the cytosolic enzyme glycerol-3-phosphate dehydrogenase [NAD(+)] to synthesize sn-glycerol 3-phosphate. Second, the mitochondrial outer membrane enzyme glycerol-3-phosphate acyltransferase esterifies an acyl-group to the sn-1 position of sn-glycerol 3-phosphate to form 1-acyl-sn-glycerol 3-phosphate (lysophosphatidic acid or LPA). Third, the enzyme 1-acyl-sn-glycerol-3-phosphate acyltransferase converts LPA into phosphatidic acid (PA or 1,2-diacyl-sn-glycerol 3-phosphate) by esterifying an acyl-group to the sn-2 position of the glycerol backbone. PA is then transferred to the inner mitochondrial membrane to continue cardiolipin synthesis. Fourth, magnesium-dependent phosphatidate cytidylyltransferase catalyzes the conversion of PA into CDP-diacylglycerol. Fifth, CDP-diacylglycerol--glycerol-3-phosphate 3-phosphatidyltransferase synthesizes phosphatidylglycerophosphate (PGP). Sixth, phosphatidylglycerophosphatase and protein-tyrosine phosphatase dephosphorylates PGP to form phosphatidylglycerol (PG). Last, cardiolipin synthase catalyzes the synthesis of cardiolipin by transferring a phosphatidyl group from a second CDP-diacylglycerol to PG. It requires a divalent metal cation cofactor.

References:
PMID 15057822, PMID 22673903, PMID 15489334, PMID 15632090